Limonene and pinene degradation in an organism or community that the file does not name
Subsystem of 1496.2548.PATRIC.KEGGprot.bhi (csbl/cdifficile_diet_interactions), a genome-scale metabolic model of an organism or community that the file does not name. It holds 3 reactions and 4 genes.
The model file names no subsystems; reactions are grouped by the subsystem or pathway that their identifiers have in BiGG, VMH, KEGG or MetaCyc, so a group may be only a fragment of its pathway.
Gene identifiers with a prefix, such as cdc:CD196_2070, appear to be sequence matches in KEGG and can belong to other species.

- Perillyl alcohol + NAD <-> Perillaldehyde + NADH + H+ in the cytosol. Perillyl-alcohol:NAD+ oxidoreductase (EC 1.1.1.144), encoded by ag:AAC25032.
- Perillaldehyde + H2O + NAD <-> Perillic acid + NADH + 2 H+ in the cytosol. Aldehyde:NAD+ oxidoreductase (EC 1.2.1.3), encoded by cdc:CD196_2070.
- (4S,7R)-4-Isopropenyl-7-methyl-2-oxo-oxepanone + H2O -> (3S)-6-Hydroxy-3-isopropenyl-heptanoate + H+ in the cytosol. 4-isopropenyl-7-methyloxepan-2-one lactonohydrolase (EC 3.1.1.83), encoded by kphy:AOZ06_24390 or lmoi:VV02_16325.